Caenorhabditis_elegans_metabolic_network_model_iCEL1273 (LewisLabUCSD/celegans_reconciliation): Oxidative phosphorylation
Organism: Caenorhabditis elegans
8 reactions and 98 genes.

1. NADH:ubiquinone oxidoreductase (RMC0006)
   Ubiquinone [mitochondria] + NADH [mitochondria] + 5 H+ [mitochondria] → Ubiquinol [mitochondria] + NAD+ [mitochondria] + 4 H+ [cytosol]
   Genes: (nduo-1 and ND2 [nduo-2] and ND3 [nduo-3] and ND4 [nduo-4] and ND5 [nduo-5] and ND6 [nduo-6] and ndfl-4) and (nduv-2 [F53F4.10] and (gas-1 or nduf-2.2) and nuo-2 and nuo-1 and nuo-5 and nduf-7 and ndus-8 [T20H4.5] and lpd-5 and nduf-5 and nduf-6) and (ndua-1 [F31D4.9] and ndua-2 [Y63D3A.7] and ndua-5 [C33A12.1] and nuo-3 and ndua-7 [F45H10.3] and ndua-8 [Y54F10AM.5] and nduf-9 [Y53G8AL.2] and nuo-4 and (ndab-2 [F37C12.3] or ndab-1 [Y56A3A.19]) and ndua-13 [C34B2.8]) and (ndub-2 [F44G4.2] and ndub-3 [C18E9.4] and nuo-6 and ndub-5 [C25H3.9] and ndub-6 [ZK809.3] and ndub-7 [D2030.4] and ndub-8 [Y51H1A.3] and C16A3.5 and ndub-10 [F59C6.5] and nduc-2 [Y71H2AM.4] and ndub-11 [F42G8.10])

2. ATP phosphohydrolase (RMC0004)
   ADP [mitochondria] + 4 H+ [cytosol] + Phosphate [mitochondria] → ATP [mitochondria] + 3 H+ [mitochondria] + H2O [mitochondria]
   Genes: ((atp-1 [H28O16.1] or T26E3.7) and atp-2 and Y69A2AR.18 and F58F12.1 and (hpo-18 or R05D3.6 or ZC262.5) and atp-3 and atp-6 and (asb-2 or asb-1) and Y82E9BR.3 and atp-5 and R04F11.2 and R53.4 and (asg-2 or asg-1)) and (vha-13 and (vha-12 or spe-5) and vha-11 and vha-14 and vha-8 and vha-9 and vha-10 and (vha-18 or vha-15) and (vha-7 or vha-5 or vha-6 or unc-32) and (vha-2 or vha-1 or vha-4 or vha-3) and vha-17 and vha-19)

3. ATP phosphohydrolase (RMC0005)
   ADP [mitochondria] + 3 H+ [cytosol] + Phosphate [mitochondria] → ATP [mitochondria] + 2 H+ [mitochondria] + H2O [mitochondria]
   Genes: ((atp-1 [H28O16.1] or T26E3.7) and atp-2 and Y69A2AR.18 and F58F12.1 and (hpo-18 or R05D3.6 or ZC262.5) and atp-3 and atp-6 and (asb-2 or asb-1) and Y82E9BR.3 and atp-5 and R04F11.2 and R53.4 and (asg-2 or asg-1)) and (vha-13 and (vha-12 or spe-5) and vha-11 and vha-14 and vha-8 and vha-9 and vha-10 and (vha-18 or vha-15) and (vha-7 or vha-5 or vha-6 or unc-32) and (vha-2 or vha-1 or vha-4 or vha-3) and vha-17 and vha-19) Closed in the default model.

4. NADH:ubiquinone oxidoreductase (RMC0007)
   Ubiquinone [mitochondria] + NADH [mitochondria] + H+ [cytosol] → Ubiquinol [mitochondria] + NAD+ [mitochondria]
   Genes: (nduo-1 and ND2 [nduo-2] and ND3 [nduo-3] and ND4 [nduo-4] and ND5 [nduo-5] and ND6 [nduo-6] and ndfl-4) and (nduv-2 [F53F4.10] and (gas-1 or nduf-2.2) and nuo-2 and nuo-1 and nuo-5 and nduf-7 and ndus-8 [T20H4.5] and lpd-5 and nduf-5 and nduf-6) and (ndua-1 [F31D4.9] and ndua-2 [Y63D3A.7] and ndua-5 [C33A12.1] and nuo-3 and ndua-7 [F45H10.3] and ndua-8 [Y54F10AM.5] and nduf-9 [Y53G8AL.2] and nuo-4 and (ndab-2 [F37C12.3] or ndab-1 [Y56A3A.19]) and ndua-13 [C34B2.8]) and (ndub-2 [F44G4.2] and ndub-3 [C18E9.4] and nuo-6 and ndub-5 [C25H3.9] and ndub-6 [ZK809.3] and ndub-7 [D2030.4] and ndub-8 [Y51H1A.3] and C16A3.5 and ndub-10 [F59C6.5] and nduc-2 [Y71H2AM.4] and ndub-11 [F42G8.10])

5. NADH:ubiquinone oxidoreductase (RMC0008)
   Ubiquinone + NADH + H+ → Ubiquinol + NAD+  (mitochondria)
   Genes: (nduo-1 and ND2 [nduo-2] and ND3 [nduo-3] and ND4 [nduo-4] and ND5 [nduo-5] and ND6 [nduo-6] and ndfl-4) and (nduv-2 [F53F4.10] and (gas-1 or nduf-2.2) and nuo-2 and nuo-1 and nuo-5 and nduf-7 and ndus-8 [T20H4.5] and lpd-5 and nduf-5 and nduf-6) and (ndua-1 [F31D4.9] and ndua-2 [Y63D3A.7] and ndua-5 [C33A12.1] and nuo-3 and ndua-7 [F45H10.3] and ndua-8 [Y54F10AM.5] and nduf-9 [Y53G8AL.2] and nuo-4 and (ndab-2 [F37C12.3] or ndab-1 [Y56A3A.19]) and ndua-13 [C34B2.8]) and (ndub-2 [F44G4.2] and ndub-3 [C18E9.4] and nuo-6 and ndub-5 [C25H3.9] and ndub-6 [ZK809.3] and ndub-7 [D2030.4] and ndub-8 [Y51H1A.3] and C16A3.5 and ndub-10 [F59C6.5] and nduc-2 [Y71H2AM.4] and ndub-11 [F42G8.10])

6. NADH:rhodoquinone oxidoreductase (RMC0184)
   Rhodoquinone-9 [mitochondria] + NADH [mitochondria] + 5 H+ [mitochondria] → Rhodoquinonol-9 [mitochondria] + NAD+ [mitochondria] + 4 H+ [cytosol]
   Genes: (nduo-1 and ND2 [nduo-2] and ND3 [nduo-3] and ND4 [nduo-4] and ND5 [nduo-5] and ND6 [nduo-6] and ndfl-4) and (nduv-2 [F53F4.10] and (gas-1 or nduf-2.2) and nuo-2 and nuo-1 and nuo-5 and nduf-7 and ndus-8 [T20H4.5] and lpd-5 and nduf-5 and nduf-6) and (ndua-1 [F31D4.9] and ndua-2 [Y63D3A.7] and ndua-5 [C33A12.1] and nuo-3 and ndua-7 [F45H10.3] and ndua-8 [Y54F10AM.5] and nduf-9 [Y53G8AL.2] and nuo-4 and (ndab-2 [F37C12.3] or ndab-1 [Y56A3A.19]) and ndua-13 [C34B2.8]) and (ndub-2 [F44G4.2] and ndub-3 [C18E9.4] and nuo-6 and ndub-5 [C25H3.9] and ndub-6 [ZK809.3] and ndub-7 [D2030.4] and ndub-8 [Y51H1A.3] and C16A3.5 and ndub-10 [F59C6.5] and nduc-2 [Y71H2AM.4] and ndub-11 [F42G8.10])

7. Ubiquinol:ferricytochrome-c oxidoreductase (RM02161)
   2 Ferricytochrome c [mitochondria] + 2 H+ [mitochondria] + Ubiquinol [mitochondria] ⇌ 2 Ferrocytochrome C [mitochondria] + 4 H+ [cytosol] + Ubiquinone [mitochondria]
   Genes: isp-1 and CYTB [ctb-1] and cyc-1 and (ucr-2.3 or ucr-2.1 or ucr-2.2) and T27E9.2 and T02H6.11 and (F45H10.2 or R07E4.3) and ucr-11 [F57B10.14]

8. Ferrocytochrome-c:oxygen oxidoreductase (RM00081)
   4 Ferrocytochrome C [mitochondria] + 8 H+ [mitochondria] + O2 [mitochondria] → 4 Ferricytochrome c [mitochondria] + 4 H+ [cytosol] + 2 H2O [mitochondria]
   Genes: (ctc-1 and ctc-2 and ctc-3) and cox-5B [cco-1] and cox-5A [cco-2] and cox-6A [tag-174] and cox-6B [Y71H2AM.5] and cox-6C [F29C4.2] and cox-7C [F26E4.6]